One subsystem of eciSM966 (ecModels, model), a genome-scale metabolic model of an organism that the file does not name: 391 reactions and 110 genes (part 2 of 3).

reaction | equation | compartment | EC | gene rule | PMID
antiport: agmatine vs L-arginine [e]<=>[c] | agmatine [cytoplasm] + L-arginine [extracellular] → agmatine [extracellular] + L-arginine [cytoplasm] | several | - | BAP3 or GAP1 or GNP1 or HIP1 or SAM3 or TAT2 | -
antiport: agmatine vs H+ [e]=>[c] | agmatine [extracellular] + H+ [cytoplasm] → agmatine [cytoplasm] + H+ [extracellular] | several | - | KLMA_20580 | -
antiport: agmatine vs D-arginine [e]<=>[c] | agmatine [cytoplasm] + D-arginine [extracellular] → agmatine [extracellular] + D-arginine [cytoplasm] | several | - | BAP3 or GAP1 or GNP1 or HIP1 or SAM3 or TAT2 | -
antiport: agmatine vs D-arginine [e]<=>[c] (reversible) | agmatine [extracellular] + D-arginine [cytoplasm] → agmatine [cytoplasm] + D-arginine [extracellular] | several | - | BAP3 or GAP1 or GNP1 or HIP1 or SAM3 or TAT2 | -
antiport: agmatine vs H+ [e]=>[c] (reversible) | agmatine [cytoplasm] + H+ [extracellular] → agmatine [extracellular] + H+ [cytoplasm] | several | - | KLMA_20580 | -
antiport: D-arginine vs H+ [e]<=>[c] (reversible) | D-arginine [extracellular] + H+ [cytoplasm] → D-arginine [cytoplasm] + H+ [extracellular] | several | - | AAC or FLX1 or MRS4 or OAC1 or ODC2 or PET8 or PMP47A or TPC1 or mcfL | -
antiport: H+ vs L-arginine [e]<=>[c] (reversible) | H+ [cytoplasm] + L-arginine [extracellular] → H+ [extracellular] + L-arginine [cytoplasm] | several | - | AAC or AQR1 or DTR1 or FLX1 or HOL1 or KLMA_10009 or KLMA_30001 or KLMA_50001 or KLMA_60558 or KLMA_70001 or MRS4 or MUP1 or MUP1 or MUP3 or OAC1 or ODC2 or PET8 or PMP47A or QDR3 or TPC1 or TPO1 or TPO3 or VBA1 or fnx1 or fnx1 or mcfL | -
antiport: H+ vs L-lysine [e]<=>[c] | H+ [cytoplasm] + L-lysine [extracellular] → H+ [extracellular] + L-lysine [cytoplasm] | several | - | AAC or AQR1 or BAP3 or DIP5 or DTR1 or GAP1 or GNP1 or HIP1 or HOL1 or KLMA_10009 or KLMA_30001 or KLMA_50001 or KLMA_60558 or KLMA_70001 or MRS4 or MUP1 or MUP1 or OAC1 or ODC2 or PET8 or PMP47A or QDR3 or SAM3 or TAT2 or TPC1 or TPO1 or TPO3 or VBA1 or fnx1 or fnx1 or mcfL | -
symport: D-galactose, H+ [e]<=>[c] | D-galactose [extracellular] + H+ [extracellular] → D-galactose [cytoplasm] + H+ [cytoplasm] | several | - | HGT1 or HGT1 or HGT1 or HGT1 or HXT14 or HXT15 or ITR2 or KHT2 or KHT2 or KHT2 or KLMA_20402 or KLMA_20580 or KLMA_70050 or LAC12 or LAC12 or LAC12 or LAC12 or PLT5 or RAG1 or RAG1 or SNF3 or STL1 or STL1 or ywtG or ywtG | -
symport: D-galactose, H+ [e]<=>[c] (reversible) | D-galactose [cytoplasm] + H+ [cytoplasm] → D-galactose [extracellular] + H+ [extracellular] | several | - | HGT1 or HGT1 or HGT1 or HGT1 or HXT14 or HXT15 or ITR2 or KHT2 or KHT2 or KHT2 or KLMA_20402 or KLMA_20580 or KLMA_70050 or LAC12 or LAC12 or LAC12 or LAC12 or PLT5 or RAG1 or RAG1 or SNF3 or STL1 or STL1 or ywtG or ywtG | -
symport: D-glucitol, H+ [e]<=>[c] | D-glucitol [extracellular] + H+ [extracellular] → D-glucitol [cytoplasm] + H+ [cytoplasm] | several | - | HGT1 or HGT1 or HGT1 or HGT1 or HXT14 or HXT15 or ITR2 or KHT2 or KHT2 or KHT2 or KLMA_20402 or KLMA_20580 or KLMA_70050 or LAC12 or LAC12 or LAC12 or LAC12 or PLT5 or RAG1 or RAG1 or SNF3 or STL1 or STL1 or ywtG or ywtG | -
antiport: D-glucitol vs H+ [e]<=>[c] | D-glucitol [cytoplasm] + H+ [extracellular] → D-glucitol [extracellular] + H+ [cytoplasm] | several | - | AQR1 or ARN1 or ARN2 or ARN2 or ARN2 or DTR1 or GEX1 or HOL1 or KLMA_10009 or KLMA_30001 or KLMA_50001 or KLMA_50327 or KLMA_60558 or KLMA_70001 or QDR3 or SIT1 or TPO1 or TPO3 or VBA1 or fnx1 or fnx1 | -
antiport: D-glucitol vs H+ [e]<=>[c] (reversible) | D-glucitol [extracellular] + H+ [cytoplasm] → D-glucitol [cytoplasm] + H+ [extracellular] | several | - | AQR1 or ARN1 or ARN2 or ARN2 or ARN2 or DTR1 or GEX1 or HOL1 or KLMA_10009 or KLMA_30001 or KLMA_50001 or KLMA_50327 or KLMA_60558 or KLMA_70001 or QDR3 or SIT1 or TPO1 or TPO3 or VBA1 or fnx1 or fnx1 | -
symport: D-glucitol, H+ [e]<=>[c] (reversible) | D-glucitol [cytoplasm] + H+ [cytoplasm] → D-glucitol [extracellular] + H+ [extracellular] | several | - | HGT1 or HGT1 or HGT1 or HGT1 or HXT14 or HXT15 or ITR2 or KHT2 or KHT2 or KHT2 or KLMA_20402 or KLMA_20580 or KLMA_70050 or LAC12 or LAC12 or LAC12 or LAC12 or PLT5 or RAG1 or RAG1 or SNF3 or STL1 or STL1 or ywtG or ywtG | -
symport: D-glucose, H+ [e]<=>[c] | D-glucose [extracellular] + H+ [extracellular] → D-glucose [cytoplasm] + H+ [cytoplasm] | several | - | HGT1 or HGT1 or HGT1 or HGT1 or HXT14 or HXT15 or ITR2 or KHT2 or KHT2 or KHT2 or KLMA_20402 or KLMA_20580 or KLMA_70050 or LAC12 or LAC12 or LAC12 or LAC12 or PLT5 or RAG1 or RAG1 or SNF3 or STL1 or STL1 or ywtG or ywtG | -
symport: D-glucose, H+ [e]<=>[c] (reversible) | D-glucose [cytoplasm] + H+ [cytoplasm] → D-glucose [extracellular] + H+ [extracellular] | several | - | HGT1 or HGT1 or HGT1 or HGT1 or HXT14 or HXT15 or ITR2 or KHT2 or KHT2 or KHT2 or KLMA_20402 or KLMA_20580 or KLMA_70050 or LAC12 or LAC12 or LAC12 or LAC12 or PLT5 or RAG1 or RAG1 or SNF3 or STL1 or STL1 or ywtG or ywtG | -
symport: D-mannitol, H+ [e]<=>[c] | D-mannitol [extracellular] + H+ [extracellular] → D-mannitol [cytoplasm] + H+ [cytoplasm] | several | - | HGT1 or HGT1 or HGT1 or HGT1 or HXT14 or HXT15 or ITR2 or KHT2 or KHT2 or KHT2 or KLMA_20402 or KLMA_20580 or KLMA_70050 or LAC12 or LAC12 or LAC12 or LAC12 or PLT5 or RAG1 or RAG1 or SNF3 or STL1 or STL1 or ywtG or ywtG | -
antiport: D-mannitol vs H+ [e]<=>[c] | D-mannitol [cytoplasm] + H+ [extracellular] → D-mannitol [extracellular] + H+ [cytoplasm] | several | - | AQR1 or ARN1 or ARN2 or ARN2 or ARN2 or DTR1 or GEX1 or HOL1 or KLMA_10009 or KLMA_30001 or KLMA_50001 or KLMA_50327 or KLMA_60558 or KLMA_70001 or QDR3 or SIT1 or TPO1 or TPO3 or VBA1 or fnx1 or fnx1 | -
antiport: D-mannitol vs H+ [e]<=>[c] (reversible) | D-mannitol [extracellular] + H+ [cytoplasm] → D-mannitol [cytoplasm] + H+ [extracellular] | several | - | AQR1 or ARN1 or ARN2 or ARN2 or ARN2 or DTR1 or GEX1 or HOL1 or KLMA_10009 or KLMA_30001 or KLMA_50001 or KLMA_50327 or KLMA_60558 or KLMA_70001 or QDR3 or SIT1 or TPO1 or TPO3 or VBA1 or fnx1 or fnx1 | -
symport: D-mannitol, H+ [e]<=>[c] (reversible) | D-mannitol [cytoplasm] + H+ [cytoplasm] → D-mannitol [extracellular] + H+ [extracellular] | several | - | HGT1 or HGT1 or HGT1 or HGT1 or HXT14 or HXT15 or ITR2 or KHT2 or KHT2 or KHT2 or KLMA_20402 or KLMA_20580 or KLMA_70050 or LAC12 or LAC12 or LAC12 or LAC12 or PLT5 or RAG1 or RAG1 or SNF3 or STL1 or STL1 or ywtG or ywtG | -
symport: D-mannose, H+ [e]<=>[c] | D-mannose [extracellular] + H+ [extracellular] → D-mannose [cytoplasm] + H+ [cytoplasm] | several | - | HGT1 or HGT1 or HGT1 or HGT1 or HXT14 or HXT15 or ITR2 or KHT2 or KHT2 or KHT2 or KLMA_20402 or KLMA_20580 or KLMA_70050 or LAC12 or LAC12 or LAC12 or LAC12 or PLT5 or RAG1 or RAG1 or SNF3 or STL1 or STL1 or ywtG or ywtG | -
symport: D-mannose, H+ [e]<=>[c] (reversible) | D-mannose [cytoplasm] + H+ [cytoplasm] → D-mannose [extracellular] + H+ [extracellular] | several | - | HGT1 or HGT1 or HGT1 or HGT1 or HXT14 or HXT15 or ITR2 or KHT2 or KHT2 or KHT2 or KLMA_20402 or KLMA_20580 or KLMA_70050 or LAC12 or LAC12 or LAC12 or LAC12 or PLT5 or RAG1 or RAG1 or SNF3 or STL1 or STL1 or ywtG or ywtG | -
symport: D-ornithine, H+ [e]=>[c] | D-ornithine [extracellular] + H+ [extracellular] → D-ornithine [cytoplasm] + H+ [cytoplasm] | several | - | AGP1 or AGP2 or BAP3 or CAN1 or DIP5 or GAP1 or GNP1 or HIP1 or LYP1 or MUP1 or PUT4 or PUT4 or SAM3 or SSY1 or SSY1 or TAT2 | -
antiport: D-ornithine vs H+ [e]<=>[c] (reversible) | D-ornithine [cytoplasm] + H+ [extracellular] → D-ornithine [extracellular] + H+ [cytoplasm] | several | - | AAC or FLX1 or MRS4 or OAC1 or ODC2 or PET8 or PMP47A or TPC1 or mcfL | -
antiport: D-ornithine vs H+ [e]<=>[c] | D-ornithine [extracellular] + H+ [cytoplasm] → D-ornithine [cytoplasm] + H+ [extracellular] | several | - | AAC or FLX1 or MRS4 or OAC1 or ODC2 or PET8 or PMP47A or TPC1 or mcfL | -
symport: D-proline, H+ [e]<=>[c] | D-proline [extracellular] + H+ [extracellular] → D-proline [cytoplasm] + H+ [cytoplasm] | several | - | JEN1 or JEN1 | -
symport: D-proline, H+ [e]<=>[c] (reversible) | D-proline [cytoplasm] + H+ [cytoplasm] → D-proline [extracellular] + H+ [extracellular] | several | - | JEN1 or JEN1 | -
symport: D-ribose, H+ [e]<=>[c] | D-ribose [extracellular] + H+ [extracellular] → D-ribose [cytoplasm] + H+ [cytoplasm] | several | - | HGT1 or HGT1 or HGT1 or HGT1 or HXT14 or HXT15 or ITR2 or KHT2 or KHT2 or KHT2 or KLMA_20402 or KLMA_20580 or KLMA_70050 or LAC12 or LAC12 or LAC12 or LAC12 or PLT5 or RAG1 or RAG1 or SNF3 or STL1 or STL1 or ywtG or ywtG | -
symport: D-ribose, H+ [e]<=>[c] (reversible) | D-ribose [cytoplasm] + H+ [cytoplasm] → D-ribose [extracellular] + H+ [extracellular] | several | - | HGT1 or HGT1 or HGT1 or HGT1 or HXT14 or HXT15 or ITR2 or KHT2 or KHT2 or KHT2 or KLMA_20402 or KLMA_20580 or KLMA_70050 or LAC12 or LAC12 or LAC12 or LAC12 or PLT5 or RAG1 or RAG1 or SNF3 or STL1 or STL1 or ywtG or ywtG | -
symport: D-xylose, H+ [e]<=>[c] | D-xylose [extracellular] + H+ [extracellular] → D-xylose [cytoplasm] + H+ [cytoplasm] | several | - | HGT1 or HGT1 or HGT1 or HGT1 or HXT14 or HXT15 or ITR2 or KHT2 or KHT2 or KHT2 or KLMA_20402 or KLMA_20580 or KLMA_70050 or LAC12 or LAC12 or LAC12 or LAC12 or PLT5 or RAG1 or RAG1 or SNF3 or STL1 or STL1 or ywtG or ywtG | -
symport: D-xylose, H+ [e]<=>[c] (reversible) | D-xylose [cytoplasm] + H+ [cytoplasm] → D-xylose [extracellular] + H+ [extracellular] | several | - | HGT1 or HGT1 or HGT1 or HGT1 or HXT14 or HXT15 or ITR2 or KHT2 or KHT2 or KHT2 or KLMA_20402 or KLMA_20580 or KLMA_70050 or LAC12 or LAC12 or LAC12 or LAC12 or PLT5 or RAG1 or RAG1 or SNF3 or STL1 or STL1 or ywtG or ywtG | -
symport: ethanolamine, H+ [e]<=>[c] | ethanolamine [extracellular] + H+ [extracellular] → ethanolamine [cytoplasm] + H+ [cytoplasm] | several | - | AGP1 or BAP3 or GAP1 or GNP1 or HIP1 or SAM3 or TAT2 | -
symport: ethanolamine, H+ [e]<=>[c] (reversible) | ethanolamine [cytoplasm] + H+ [cytoplasm] → ethanolamine [extracellular] + H+ [extracellular] | several | - | AGP1 or BAP3 or GAP1 or GNP1 or HIP1 or SAM3 or TAT2 | -
symport: glycerol vs H+ [e]=>[c] | glycerol [extracellular] + H+ [extracellular] → glycerol [cytoplasm] + H+ [cytoplasm] | several | - | GUP1 | -
symport: glycerol, H+ [e]<=>[c] (reversible) | glycerol [cytoplasm] + H+ [cytoplasm] → glycerol [extracellular] + H+ [extracellular] | several | - | HGT1 or HGT1 or HGT1 or HGT1 or HXT14 or HXT15 or ITR2 or KHT2 or KHT2 or KHT2 or KLMA_20402 or KLMA_20580 or KLMA_70050 or LAC12 or LAC12 or LAC12 or LAC12 or PLT5 or RAG1 or RAG1 or SNF3 or STL1 or STL1 or ywtG or ywtG | -
symport: H+, iron [e]=>[c] | H+ [extracellular] + iron [extracellular] → H+ [cytoplasm] + iron [cytoplasm] | several | - | FSF1 or SMF1 or SMF2 or SMF3 | -
antiport: H+ vs iron [m]<=>[c] | H+ [mitochondrion] + iron [cytoplasm] → H+ [cytoplasm] + iron [mitochondrion] | several | - | FLX1 or KLMA_80106 or LEU5 or MRS4 or OAC1 or ODC2 or PET8 or TPC1 or YIA6 | -
antiport: H+ vs iron [m]<=>[c] (reversible) | H+ [cytoplasm] + iron [mitochondrion] → H+ [mitochondrion] + iron [cytoplasm] | several | - | FLX1 or KLMA_80106 or LEU5 or MRS4 or OAC1 or ODC2 or PET8 or TPC1 or YIA6 | -
antiport: H+ vs iron [c]<=>[e] (reversible) | H+ [extracellular] + iron [cytoplasm] → H+ [cytoplasm] + iron [extracellular] | several | - | FLX1 or KLMA_80106 or MRS4 or OAC1 or ODC2 or PET8 or TPC1 | -
antiport: H+ vs iron [c]<=>[e] | H+ [cytoplasm] + iron [extracellular] → H+ [extracellular] + iron [cytoplasm] | several | - | FLX1 or KLMA_80106 or MRS4 or OAC1 or ODC2 or PET8 or TPC1 | -
symport: H+, L-alanine [e]=>[c] | H+ [extracellular] + L-alanine [extracellular] → H+ [cytoplasm] + L-alanine [cytoplasm] | several | - | AGP1 or AGP2 or AVT2 or AVT3 or AVT4 or AVT6 or AVT7 or BAP3 or BIO5 or BIO5 or BIO5 or CAN1 or DIP5 or GAP1 or GNP1 or HIP1 or HNM1 or LYP1 or MUP1 or MUP3 or PUT4 or PUT4 or SAM3 or SSY1 or SSY1 or TAT2 or TPO5 or UGA4 or UGA4 or UGA4 or mtr | -
antiport: H+ vs L-alanine [e]<=>[c] | H+ [extracellular] + L-alanine [cytoplasm] → H+ [cytoplasm] + L-alanine [extracellular] | several | - | AQR1 or BAP3 or DIP5 or DTR1 or GAP1 or GNP1 or HIP1 or MUP1 or MUP1 or MUP3 or QDR3 or SAM3 or TAT2 | -
antiport: H+ vs L-alanine [e]<=>[c] (reversible) | H+ [cytoplasm] + L-alanine [extracellular] → H+ [extracellular] + L-alanine [cytoplasm] | several | - | AQR1 or BAP3 or DIP5 or DTR1 or GAP1 or GNP1 or HIP1 or MUP1 or MUP1 or MUP3 or QDR3 or SAM3 or TAT2 | -
symport: H+, L-arabinose [e]<=>[c] | H+ [extracellular] + L-arabinose [extracellular] → H+ [cytoplasm] + L-arabinose [cytoplasm] | several | - | HGT1 or HGT1 or HGT1 or HGT1 or HXT14 or HXT15 or ITR2 or KHT2 or KHT2 or KHT2 or KLMA_20402 or KLMA_20580 or KLMA_70050 or LAC12 or LAC12 or LAC12 or LAC12 or PLT5 or RAG1 or RAG1 or SNF3 or STL1 or STL1 or ywtG or ywtG | -
symport: H+, L-arabinose [e]<=>[c] (reversible) | H+ [cytoplasm] + L-arabinose [cytoplasm] → H+ [extracellular] + L-arabinose [extracellular] | several | - | HGT1 or HGT1 or HGT1 or HGT1 or HXT14 or HXT15 or ITR2 or KHT2 or KHT2 or KHT2 or KLMA_20402 or KLMA_20580 or KLMA_70050 or LAC12 or LAC12 or LAC12 or LAC12 or PLT5 or RAG1 or RAG1 or SNF3 or STL1 or STL1 or ywtG or ywtG | -
symport: H+, L-asparagine [e]=>[c] | H+ [extracellular] + L-asparagine [extracellular] → H+ [cytoplasm] + L-asparagine [cytoplasm] | several | - | AGP1 or AGP2 or AVT1 or AVT2 or AVT3 or AVT4 or AVT6 or AVT7 or BAP3 or BIO5 or BIO5 or BIO5 or CAN1 or DIP5 or GAP1 or GNP1 or HIP1 or HNM1 or LYP1 or MUP1 or MUP3 or PUT4 or PUT4 or SAM3 or SSY1 or SSY1 or TAT2 or TPO5 or UGA4 or UGA4 or UGA4 or mtr | -
antiport: H+ vs L-asparagine [e]<=>[c] (reversible) | H+ [extracellular] + L-asparagine [cytoplasm] → H+ [cytoplasm] + L-asparagine [extracellular] | several | - | AQR1 or BAP3 or DIP5 or DTR1 or GAP1 or GNP1 or HIP1 or HOL1 or KLMA_10009 or KLMA_30001 or KLMA_50001 or KLMA_60558 or KLMA_70001 or MUP1 or MUP1 or QDR3 or SAM3 or TAT2 or TPO1 or TPO3 or VBA1 or fnx1 or fnx1 | -
antiport: H+ vs L-asparagine [e]<=>[c] | H+ [cytoplasm] + L-asparagine [extracellular] → H+ [extracellular] + L-asparagine [cytoplasm] | several | - | AQR1 or BAP3 or DIP5 or DTR1 or GAP1 or GNP1 or HIP1 or HOL1 or KLMA_10009 or KLMA_30001 or KLMA_50001 or KLMA_60558 or KLMA_70001 or MUP1 or MUP1 or QDR3 or SAM3 or TAT2 or TPO1 or TPO3 or VBA1 or fnx1 or fnx1 | -
symport: H+, L-aspartate [e]=>[c] | H+ [extracellular] + L-aspartate [extracellular] → H+ [cytoplasm] + L-aspartate [cytoplasm] | several | - | AVT2 or AVT6 or AVT7 | -
antiport: H+ vs L-aspartate [e]<=>[c] | H+ [extracellular] + L-aspartate [cytoplasm] → H+ [cytoplasm] + L-aspartate [extracellular] | several | - | AQR1 or DTR1 or MUP1 or MUP1 or MUP3 or QDR3 | -
antiport: H+ vs L-aspartate [e]<=>[c] (reversible) | H+ [cytoplasm] + L-aspartate [extracellular] → H+ [extracellular] + L-aspartate [cytoplasm] | several | - | AQR1 or DTR1 or MUP1 or MUP1 or MUP3 or QDR3 | -
symport: H+, L-citrulline [e]=>[c] | H+ [extracellular] + L-citrulline [extracellular] → H+ [cytoplasm] + L-citrulline [cytoplasm] | several | - | AGP1 or AGP2 or BAP3 or CAN1 or DIP5 or GAP1 or GNP1 or HIP1 or LYP1 or PUT4 or PUT4 or SAM3 or SSY1 or SSY1 or TAT2 | -
antiport: H+ vs L-citrulline [e]<=>[c] (reversible) | H+ [extracellular] + L-citrulline [cytoplasm] → H+ [cytoplasm] + L-citrulline [extracellular] | several | - | AAC or AQR1 or DTR1 or HOL1 or KLMA_10009 or KLMA_30001 or KLMA_50001 or KLMA_60558 or KLMA_70001 or MRS4 or OAC1 or ODC2 or PET8 or PMP47A or QDR3 or TPC1 or TPO1 or TPO3 or VBA1 or fnx1 or fnx1 or mcfL | -
antiport: H+ vs L-citrulline [e]<=>[c] | H+ [cytoplasm] + L-citrulline [extracellular] → H+ [extracellular] + L-citrulline [cytoplasm] | several | - | AAC or AQR1 or DTR1 or HOL1 or KLMA_10009 or KLMA_30001 or KLMA_50001 or KLMA_60558 or KLMA_70001 or MRS4 or OAC1 or ODC2 or PET8 or PMP47A or QDR3 or TPC1 or TPO1 or TPO3 or VBA1 or fnx1 or fnx1 or mcfL | -
symport: H+, L-cysteine [e]<=>[c] | H+ [extracellular] + L-cysteine [extracellular] → H+ [cytoplasm] + L-cysteine [cytoplasm] | several | - | DAL5 or DAL5 or FEN2 or FEN2 or KLMA_20284 or KLMA_40006 or KLMA_50121 or SEO1 or THI73 or TNA1 or VHT1 or YCT1 or YCT1 | -
symport: H+, L-cysteine [e]<=>[c] (reversible) | H+ [cytoplasm] + L-cysteine [cytoplasm] → H+ [extracellular] + L-cysteine [extracellular] | several | - | DAL5 or DAL5 or FEN2 or FEN2 or KLMA_20284 or KLMA_40006 or KLMA_50121 or SEO1 or THI73 or TNA1 or VHT1 or YCT1 or YCT1 | -
antiport: L-cysteine vs L-glutamate [e]<=>[c] | L-cysteine [extracellular] + L-glutamate [cytoplasm] → L-cysteine [cytoplasm] + L-glutamate [extracellular] | several | - | MUP1 or MUP1 or MUP3 | -
antiport: L-cysteine vs L-glutamate [e]<=>[c] (reversible) | L-cysteine [cytoplasm] + L-glutamate [extracellular] → L-cysteine [extracellular] + L-glutamate [cytoplasm] | several | - | MUP1 or MUP1 or MUP3 | -
antiport: H+ vs L-glutamate [e]<=>[c] | H+ [extracellular] + L-glutamate [cytoplasm] → H+ [cytoplasm] + L-glutamate [extracellular] | several | - | AQR1 or DTR1 or MUP1 or MUP1 or MUP3 or QDR3 | -
symport: H+, L-glutamate [e]=>[c] | H+ [extracellular] + L-glutamate [extracellular] → H+ [cytoplasm] + L-glutamate [cytoplasm] | several | - | AGP1 or AGP2 or AVT2 or AVT6 or AVT7 or BAP3 or CAN1 or DIP5 or GAP1 or GNP1 or HIP1 or LYP1 or PUT4 or PUT4 or SAM3 or SSY1 or SSY1 or TAT2 | -
antiport: H+ vs L-glutamate [e]<=>[c] (reversible) | H+ [cytoplasm] + L-glutamate [cytoplasm] → H+ [extracellular] + L-glutamate [extracellular] | several | - | AAC or AQR1 or DTR1 or HOL1 or KLMA_10009 or KLMA_30001 or KLMA_50001 or KLMA_60558 or KLMA_70001 or KLMA_80106 or OAC1 or ODC2 or PET8 or QDR3 or TPO1 or TPO3 or VBA1 or fnx1 or fnx1 | -
antiport: H+ vs L-glutamate [e]<=>[c] (reversible) | H+ [cytoplasm] + L-glutamate [extracellular] → H+ [extracellular] + L-glutamate [cytoplasm] | several | - | AQR1 or DTR1 or MUP1 or MUP1 or MUP3 or QDR3 | -
symport: H+, L-glutamine [e]=>[c] | H+ [extracellular] + L-glutamine [extracellular] → H+ [cytoplasm] + L-glutamine [cytoplasm] | several | - | AGP1 or AGP2 or AVT1 or AVT2 or AVT3 or AVT4 or AVT6 or AVT7 or BAP3 or BIO5 or BIO5 or BIO5 or CAN1 or DIP5 or GAP1 or GNP1 or HIP1 or HNM1 or LYP1 or MUP1 or MUP3 or PUT4 or PUT4 or SAM3 or SSY1 or SSY1 or TAT2 or TPO5 or UGA4 or UGA4 or UGA4 or mtr | -
antiport: H+ vs L-glutamine [e]<=>[c] (reversible) | H+ [extracellular] + L-glutamine [cytoplasm] → H+ [cytoplasm] + L-glutamine [extracellular] | several | - | AQR1 or BAP3 or DIP5 or DTR1 or GAP1 or GNP1 or HIP1 or HOL1 or KLMA_10009 or KLMA_30001 or KLMA_50001 or KLMA_60558 or KLMA_70001 or MUP1 or MUP1 or MUP3 or QDR3 or SAM3 or TAT2 or TPO1 or TPO3 or VBA1 or fnx1 or fnx1 | -
antiport: H+ vs L-glutamine [e]<=>[c] | H+ [cytoplasm] + L-glutamine [extracellular] → H+ [extracellular] + L-glutamine [cytoplasm] | several | - | AQR1 or BAP3 or DIP5 or DTR1 or GAP1 or GNP1 or HIP1 or HOL1 or KLMA_10009 or KLMA_30001 or KLMA_50001 or KLMA_60558 or KLMA_70001 or MUP1 or MUP1 or MUP3 or QDR3 or SAM3 or TAT2 or TPO1 or TPO3 or VBA1 or fnx1 or fnx1 | -
symport: H+, L-glycine [e]=>[c] | H+ [extracellular] + L-glycine [extracellular] → H+ [cytoplasm] + L-glycine [cytoplasm] | several | - | AGP1 or AGP2 or AVT2 or AVT3 or AVT4 or AVT6 or AVT7 or BAP3 or BIO5 or BIO5 or BIO5 or CAN1 or DIP5 or GAP1 or GNP1 or HIP1 or HNM1 or LYP1 or MUP3 or PUT4 or PUT4 or SAM3 or SSY1 or SSY1 or TAT2 or TPO5 or UGA4 or UGA4 or UGA4 or mtr | -
antiport: H+ vs L-glycine [e]<=>[c] | H+ [extracellular] + L-glycine [cytoplasm] → H+ [cytoplasm] + L-glycine [extracellular] | several | - | AQR1 or ARN1 or ARN2 or ARN2 or ARN2 or DTR1 or GEX1 or HOL1 or KLMA_10009 or KLMA_30001 or KLMA_50001 or KLMA_50327 or KLMA_60558 or KLMA_70001 or MUP1 or MUP1 or MUP3 or QDR3 or SIT1 or TPO1 or TPO3 or VBA1 or fnx1 or fnx1 | -
antiport: H+ vs L-glycine [e]<=>[c] (reversible) | H+ [cytoplasm] + L-glycine [extracellular] → H+ [extracellular] + L-glycine [cytoplasm] | several | - | AQR1 or ARN1 or ARN2 or ARN2 or ARN2 or DTR1 or GEX1 or HOL1 or KLMA_10009 or KLMA_30001 or KLMA_50001 or KLMA_50327 or KLMA_60558 or KLMA_70001 or MUP1 or MUP1 or MUP3 or QDR3 or SIT1 or TPO1 or TPO3 or VBA1 or fnx1 or fnx1 | -
symport: H+, L-histidine [e]=>[c] | H+ [extracellular] + L-histidine [extracellular] → H+ [cytoplasm] + L-histidine [cytoplasm] | several | - | AGP1 or AGP2 or AVT2 or AVT3 or AVT4 or AVT6 or AVT7 or BAP3 or BIO5 or BIO5 or BIO5 or CAN1 or DIP5 or GAP1 or GNP1 or HIP1 or HNM1 or LYP1 or MUP1 or MUP3 or PTR2 or PTR2 or PTR2 or PUT4 or PUT4 or SAM3 or SSY1 or SSY1 or TAT2 or TPO5 or UGA4 or UGA4 or UGA4 | -
antiport: H+ vs L-histidine [e]<=>[c] (reversible) | H+ [extracellular] + L-histidine [cytoplasm] → H+ [cytoplasm] + L-histidine [extracellular] | several | - | AAC or AQR1 or ARN1 or ARN2 or ARN2 or ARN2 or DTR1 or GEX1 or HOL1 or KLMA_10009 or KLMA_30001 or KLMA_50001 or KLMA_60558 or KLMA_70001 or MRS4 or MUP1 or MUP1 or OAC1 or ODC2 or PET8 or PMP47A or QDR3 or SIT1 or TPC1 or TPO1 or TPO3 or VBA1 or fnx1 or fnx1 or mcfL | -
antiport: H+ vs L-histidine [e]<=>[c] | H+ [cytoplasm] + L-histidine [extracellular] → H+ [extracellular] + L-histidine [cytoplasm] | several | - | AAC or AQR1 or ARN1 or ARN2 or ARN2 or ARN2 or DTR1 or GEX1 or HOL1 or KLMA_10009 or KLMA_30001 or KLMA_50001 or KLMA_60558 or KLMA_70001 or MRS4 or MUP1 or MUP1 or OAC1 or ODC2 or PET8 or PMP47A or QDR3 or SIT1 or TPC1 or TPO1 or TPO3 or VBA1 or fnx1 or fnx1 or mcfL | -
symport: H+, L-isoleucine [e]=>[c] | H+ [extracellular] + L-isoleucine [extracellular] → H+ [cytoplasm] + L-isoleucine [cytoplasm] | several | - | AVT1 or mtr | -
antiport: H+ vs L-isoleucine [e]<=>[c] (reversible) | H+ [extracellular] + L-isoleucine [cytoplasm] → H+ [cytoplasm] + L-isoleucine [extracellular] | several | - | BAP3 or DIP5 or GAP1 or GNP1 or HIP1 or MUP1 or MUP1 or MUP3 or SAM3 or TAT2 | -
antiport: H+ vs L-isoleucine [e]<=>[c] | H+ [cytoplasm] + L-isoleucine [extracellular] → H+ [extracellular] + L-isoleucine [cytoplasm] | several | - | BAP3 or DIP5 or GAP1 or GNP1 or HIP1 or MUP1 or MUP1 or MUP3 or SAM3 or TAT2 | -
symport: H+, L-leucine [e]=>[c] | H+ [extracellular] + L-leucine [extracellular] → H+ [cytoplasm] + L-leucine [cytoplasm] | several | - | AGP1 or AGP2 or AVT1 or AVT2 or AVT3 or AVT4 or AVT6 or AVT7 or BAP3 or BIO5 or BIO5 or BIO5 or CAN1 or DIP5 or GAP1 or GNP1 or HIP1 or HNM1 or LYP1 or MUP1 or MUP3 or PUT4 or PUT4 or SAM3 or SSY1 or SSY1 or TAT2 or TPO5 or UGA4 or UGA4 or UGA4 or mtr | -
antiport: H+ vs L-leucine [e]<=>[c] (reversible) | H+ [extracellular] + L-leucine [cytoplasm] → H+ [cytoplasm] + L-leucine [extracellular] | several | - | BAP3 or DIP5 or GAP1 or GNP1 or HIP1 or MUP1 or MUP1 or MUP3 or SAM3 or TAT2 | -
antiport: H+ vs L-leucine [e]<=>[c] | H+ [cytoplasm] + L-leucine [extracellular] → H+ [extracellular] + L-leucine [cytoplasm] | several | - | BAP3 or DIP5 or GAP1 or GNP1 or HIP1 or MUP1 or MUP1 or MUP3 or SAM3 or TAT2 | -
symport: H+, L-methionine [e]=>[c] | H+ [extracellular] + L-methionine [extracellular] → H+ [cytoplasm] + L-methionine [cytoplasm] | several | - | AGP1 or AGP2 or AVT2 or AVT3 or AVT4 or AVT6 or AVT7 or BAP3 or BIO5 or BIO5 or BIO5 or CAN1 or DIP5 or GAP1 or GNP1 or HIP1 or HNM1 or LYP1 or MUP1 or MUP3 or PUT4 or PUT4 or SAM3 or SSY1 or SSY1 or TAT2 or TPO5 or UGA4 or UGA4 or UGA4 or mtr | -
antiport: H+ vs L-methionine [e]<=>[c] (reversible) | H+ [extracellular] + L-methionine [cytoplasm] → H+ [cytoplasm] + L-methionine [extracellular] | several | - | AQR1 or BAP3 or DIP5 or DTR1 or GAP1 or GNP1 or HIP1 or HOL1 or KLMA_10009 or KLMA_30001 or KLMA_50001 or KLMA_60558 or KLMA_70001 or MUP1 or MUP1 or QDR3 or SAM3 or TAT2 or TPO1 or TPO3 or VBA1 or fnx1 or fnx1 | -
antiport: H+ vs L-methionine [e]<=>[c] | H+ [cytoplasm] + L-methionine [extracellular] → H+ [extracellular] + L-methionine [cytoplasm] | several | - | AQR1 or BAP3 or DIP5 or DTR1 or GAP1 or GNP1 or HIP1 or HOL1 or KLMA_10009 or KLMA_30001 or KLMA_50001 or KLMA_60558 or KLMA_70001 or MUP1 or MUP1 or QDR3 or SAM3 or TAT2 or TPO1 or TPO3 or VBA1 or fnx1 or fnx1 | -
symport: H+, L-ornithine [e]=>[c] | H+ [extracellular] + L-ornithine [extracellular] → H+ [cytoplasm] + L-ornithine [cytoplasm] | several | - | AGP1 or AGP2 or BAP3 or CAN1 or DIP5 or GAP1 or GNP1 or HIP1 or LYP1 or MUP1 or PUT4 or PUT4 or SAM3 or SSY1 or SSY1 or TAT2 | -
antiport: H+ vs L-ornithine [c]<=>[m] | H+ [mitochondrion] + L-ornithine [cytoplasm] → H+ [cytoplasm] + L-ornithine [mitochondrion] | several | - | AAC or FLX1 or LEU5 or MRS4 or OAC1 or ODC2 or PET8 or PMP47A or TPC1 or mcfL | -
antiport: H+ vs L-ornithine [c]<=>[m] (reversible) | H+ [cytoplasm] + L-ornithine [mitochondrion] → H+ [mitochondrion] + L-ornithine [cytoplasm] | several | - | AAC or FLX1 or LEU5 or MRS4 or OAC1 or ODC2 or PET8 or PMP47A or TPC1 or mcfL | -
antiport: H+ vs L-ornithine [e]<=>[c] (reversible) | H+ [extracellular] + L-ornithine [cytoplasm] → H+ [cytoplasm] + L-ornithine [extracellular] | several | - | AAC or AQR1 or DTR1 or FLX1 or HOL1 or KLMA_10009 or KLMA_30001 or KLMA_50001 or KLMA_60558 or KLMA_70001 or MRS4 or OAC1 or ODC2 or PET8 or PMP47A or QDR3 or TPC1 or TPO1 or TPO3 or VBA1 or fnx1 or fnx1 or mcfL | -
antiport: H+ vs L-ornithine [e]<=>[c] | H+ [cytoplasm] + L-ornithine [extracellular] → H+ [extracellular] + L-ornithine [cytoplasm] | several | - | AAC or AQR1 or DTR1 or FLX1 or HOL1 or KLMA_10009 or KLMA_30001 or KLMA_50001 or KLMA_60558 or KLMA_70001 or MRS4 or OAC1 or ODC2 or PET8 or PMP47A or QDR3 or TPC1 or TPO1 or TPO3 or VBA1 or fnx1 or fnx1 or mcfL | -
symport: H+, L-phenylalanine [e]=>[c] | H+ [extracellular] + L-phenylalanine [extracellular] → H+ [cytoplasm] + L-phenylalanine [cytoplasm] | several | - | AGP1 or AGP2 or AVT2 or AVT3 or AVT4 or AVT6 or AVT7 or BAP3 or BIO5 or BIO5 or BIO5 or CAN1 or DIP5 or GAP1 or GNP1 or HIP1 or HNM1 or LYP1 or MUP1 or MUP3 or PUT4 or PUT4 or SAM3 or SSY1 or SSY1 or TAT2 or TPO5 or UGA4 or UGA4 or UGA4 or mtr | -
antiport: H+ vs L-phenylalanine [e]<=>[c] (reversible) | H+ [extracellular] + L-phenylalanine [cytoplasm] → H+ [cytoplasm] + L-phenylalanine [extracellular] | several | - | AQR1 or BAP3 or DIP5 or DTR1 or GAP1 or GNP1 or HIP1 or HOL1 or KLMA_10009 or KLMA_30001 or KLMA_50001 or KLMA_60558 or KLMA_70001 or MUP1 or MUP1 or QDR3 or SAM3 or TAT2 or TPO1 or TPO3 or VBA1 or fnx1 or fnx1 | -
antiport: H+ vs L-phenylalanine [e]<=>[c] | H+ [cytoplasm] + L-phenylalanine [extracellular] → H+ [extracellular] + L-phenylalanine [cytoplasm] | several | - | AQR1 or BAP3 or DIP5 or DTR1 or GAP1 or GNP1 or HIP1 or HOL1 or KLMA_10009 or KLMA_30001 or KLMA_50001 or KLMA_60558 or KLMA_70001 or MUP1 or MUP1 or QDR3 or SAM3 or TAT2 or TPO1 or TPO3 or VBA1 or fnx1 or fnx1 | -
symport: H+, L-proline [e]<=>[c] | H+ [extracellular] + L-proline [extracellular] → H+ [cytoplasm] + L-proline [cytoplasm] | several | - | JEN1 or JEN1 | -
symport: H+, L-proline [e]<=>[c] (reversible) | H+ [cytoplasm] + L-proline [cytoplasm] → H+ [extracellular] + L-proline [extracellular] | several | - | JEN1 or JEN1 | -
antiport: H+ vs L-proline [e]<=>[c] | H+ [cytoplasm] + L-proline [extracellular] → H+ [extracellular] + L-proline [cytoplasm] | several | - | AQR1 or BAP3 or DIP5 or DTR1 or GAP1 or GNP1 or HIP1 or HOL1 or KLMA_10009 or KLMA_30001 or KLMA_50001 or KLMA_60558 or KLMA_70001 or MUP1 or MUP1 or QDR3 or SAM3 or TAT2 or TPO1 or TPO3 or VBA1 or fnx1 or fnx1 | -
antiport: H+ vs L-proline [e]<=>[c] (reversible) | H+ [extracellular] + L-proline [cytoplasm] → H+ [cytoplasm] + L-proline [extracellular] | several | - | AQR1 or BAP3 or DIP5 or DTR1 or GAP1 or GNP1 or HIP1 or HOL1 or KLMA_10009 or KLMA_30001 or KLMA_50001 or KLMA_60558 or KLMA_70001 or MUP1 or MUP1 or QDR3 or SAM3 or TAT2 or TPO1 or TPO3 or VBA1 or fnx1 or fnx1 | -
symport: H+, L-serine [e]=>[c] | H+ [extracellular] + L-serine [extracellular] → H+ [cytoplasm] + L-serine [cytoplasm] | several | - | AGP1 or AGP2 or AVT2 or AVT3 or AVT4 or AVT6 or AVT7 or BAP3 or BIO5 or BIO5 or BIO5 or CAN1 or DIP5 or GAP1 or GNP1 or HIP1 or HNM1 or LYP1 or MUP1 or MUP3 or PUT4 or PUT4 or SAM3 or SSY1 or SSY1 or TAT2 or TPO5 or UGA4 or UGA4 or UGA4 or mtr | -
antiport: L-serine vs L-threonine [e]<=>[c] | L-serine [cytoplasm] + L-threonine [extracellular] → L-serine [extracellular] + L-threonine [cytoplasm] | several | - | MUP1 | -
antiport: H+ vs L-serine [e]<=>[c] | H+ [cytoplasm] + L-serine [extracellular] → H+ [extracellular] + L-serine [cytoplasm] | several | - | BAP3 or DIP5 or GAP1 or GNP1 or HIP1 or MUP1 or MUP1 or MUP3 or SAM3 or TAT2 | -
antiport: H+ vs L-serine [e]<=>[c] (reversible) | H+ [extracellular] + L-serine [cytoplasm] → H+ [cytoplasm] + L-serine [extracellular] | several | - | BAP3 or DIP5 or GAP1 or GNP1 or HIP1 or MUP1 or MUP1 or MUP3 or SAM3 or TAT2 | -
antiport: L-serine vs L-threonine [e]<=>[c] (reversible) | L-serine [extracellular] + L-threonine [cytoplasm] → L-serine [cytoplasm] + L-threonine [extracellular] | several | - | MUP1 | -
symport: H+, L-threonine [e]=>[c] | H+ [extracellular] + L-threonine [extracellular] → H+ [cytoplasm] + L-threonine [cytoplasm] | several | - | AGP1 or AGP2 or AVT2 or AVT3 or AVT4 or AVT6 or AVT7 or BAP3 or BIO5 or BIO5 or BIO5 or CAN1 or DIP5 or GAP1 or GNP1 or HIP1 or HNM1 or LYP1 or MUP3 or PUT4 or PUT4 or SAM3 or SSY1 or SSY1 or TAT2 or TPO5 or UGA4 or UGA4 or UGA4 or mtr | -
antiport: H+ vs L-threonine [c]<=>[m] | H+ [mitochondrion] + L-threonine [cytoplasm] → H+ [cytoplasm] + L-threonine [mitochondrion] | several | - | AQR1 or ARN1 or ARN2 or ARN2 or ARN2 or DTR1 or GEX1 or HOL1 or KLMA_10009 or KLMA_30001 or KLMA_50001 or KLMA_50327 or KLMA_60558 or KLMA_70001 or MUP1 or MUP1 or MUP3 or QDR3 or SIT1 or TPO1 or TPO3 or VBA1 or fnx1 or fnx1 | -
antiport: H+ vs L-threonine [c]<=>[m] (reversible) | H+ [cytoplasm] + L-threonine [mitochondrion] → H+ [mitochondrion] + L-threonine [cytoplasm] | several | - | AQR1 or ARN1 or ARN2 or ARN2 or ARN2 or DTR1 or GEX1 or HOL1 or KLMA_10009 or KLMA_30001 or KLMA_50001 or KLMA_50327 or KLMA_60558 or KLMA_70001 or MUP1 or MUP1 or MUP3 or QDR3 or SIT1 or TPO1 or TPO3 or VBA1 or fnx1 or fnx1 | -
antiport: H+ vs L-threonine [e]<=>[c] | H+ [extracellular] + L-threonine [cytoplasm] → H+ [cytoplasm] + L-threonine [extracellular] | several | - | AQR1 or ARN1 or ARN2 or ARN2 or ARN2 or DTR1 or GEX1 or HOL1 or KLMA_10009 or KLMA_30001 or KLMA_50001 or KLMA_50327 or KLMA_60558 or KLMA_70001 or MUP1 or MUP1 or MUP3 or QDR3 or SIT1 or TPO1 or TPO3 or VBA1 or fnx1 or fnx1 | -
antiport: H+ vs L-threonine [e]<=>[c] (reversible) | H+ [cytoplasm] + L-threonine [extracellular] → H+ [extracellular] + L-threonine [cytoplasm] | several | - | AQR1 or ARN1 or ARN2 or ARN2 or ARN2 or DTR1 or GEX1 or HOL1 or KLMA_10009 or KLMA_30001 or KLMA_50001 or KLMA_50327 or KLMA_60558 or KLMA_70001 or MUP1 or MUP1 or MUP3 or QDR3 or SIT1 or TPO1 or TPO3 or VBA1 or fnx1 or fnx1 | -
symport: H+, L-tryptophan [e]=>[c] | H+ [extracellular] + L-tryptophan [extracellular] → H+ [cytoplasm] + L-tryptophan [cytoplasm] | several | - | AGP1 or AGP2 or AVT1 or AVT2 or AVT3 or AVT4 or AVT6 or AVT7 or BAP3 or BIO5 or BIO5 or BIO5 or CAN1 or DIP5 or GAP1 or GNP1 or HIP1 or HNM1 or LYP1 or MUP1 or MUP3 or PUT4 or PUT4 or SAM3 or SSY1 or SSY1 or TAT2 or TPO5 or UGA4 or UGA4 or UGA4 or mtr | -
antiport: H+ vs L-tryptophan [e]<=>[c] (reversible) | H+ [extracellular] + L-tryptophan [cytoplasm] → H+ [cytoplasm] + L-tryptophan [extracellular] | several | - | AQR1 or BAP3 or DIP5 or DTR1 or GAP1 or GNP1 or HIP1 or HOL1 or KLMA_10009 or KLMA_30001 or KLMA_50001 or KLMA_60558 or KLMA_70001 or MUP1 or MUP1 or MUP3 or QDR3 or SAM3 or TAT2 or TPO1 or TPO3 or VBA1 or fnx1 or fnx1 | -
antiport: H+ vs L-tryptophan [e]<=>[c] | H+ [cytoplasm] + L-tryptophan [extracellular] → H+ [extracellular] + L-tryptophan [cytoplasm] | several | - | AQR1 or BAP3 or DIP5 or DTR1 or GAP1 or GNP1 or HIP1 or HOL1 or KLMA_10009 or KLMA_30001 or KLMA_50001 or KLMA_60558 or KLMA_70001 or MUP1 or MUP1 or MUP3 or QDR3 or SAM3 or TAT2 or TPO1 or TPO3 or VBA1 or fnx1 or fnx1 | -
symport: H+, L-tyrosine [e]=>[c] | H+ [extracellular] + L-tyrosine [extracellular] → H+ [cytoplasm] + L-tyrosine [cytoplasm] | several | - | AGP1 or AGP2 or AVT1 or AVT2 or AVT3 or AVT4 or AVT6 or AVT7 or BAP3 or BIO5 or BIO5 or BIO5 or CAN1 or DIP5 or GAP1 or GNP1 or HIP1 or HNM1 or LYP1 or MUP1 or MUP3 or PUT4 or PUT4 or SAM3 or SSY1 or SSY1 or TAT2 or TPO5 or UGA4 or UGA4 or UGA4 or mtr | -
antiport: H+ vs L-tyrosine [e]<=>[c] (reversible) | H+ [extracellular] + L-tyrosine [cytoplasm] → H+ [cytoplasm] + L-tyrosine [extracellular] | several | - | AQR1 or BAP3 or DIP5 or DTR1 or GAP1 or GNP1 or HIP1 or HOL1 or KLMA_10009 or KLMA_30001 or KLMA_50001 or KLMA_60558 or KLMA_70001 or MUP1 or MUP1 or MUP3 or QDR3 or SAM3 or TAT2 or TPO1 or TPO3 or VBA1 or fnx1 or fnx1 | -
antiport: H+ vs L-tyrosine [e]<=>[c] | H+ [cytoplasm] + L-tyrosine [extracellular] → H+ [extracellular] + L-tyrosine [cytoplasm] | several | - | AQR1 or BAP3 or DIP5 or DTR1 or GAP1 or GNP1 or HIP1 or HOL1 or KLMA_10009 or KLMA_30001 or KLMA_50001 or KLMA_60558 or KLMA_70001 or MUP1 or MUP1 or MUP3 or QDR3 or SAM3 or TAT2 or TPO1 or TPO3 or VBA1 or fnx1 or fnx1 | -
symport: H+, L-valine [e]=>[c] | H+ [extracellular] + L-valine [extracellular] → H+ [cytoplasm] + L-valine [cytoplasm] | several | - | AGP1 or AGP2 or AVT2 or AVT3 or AVT4 or AVT6 or AVT7 or BAP3 or BIO5 or BIO5 or BIO5 or CAN1 or DIP5 or GAP1 or GNP1 or HIP1 or HNM1 or LYP1 or MUP1 or MUP3 or PUT4 or PUT4 or SAM3 or SSY1 or SSY1 or TAT2 or TPO5 or UGA4 or UGA4 or UGA4 or mtr | -

Subsystem: Transport reactions (facilitated diffusion)